B_wexlerae (DriesClose/Validation-PaRMMoSaHN): pyrimidine deoxyribonucleotides biosynthesis from CTP
Organism: an organism or community that the file does not name
18 reactions and 32 genes.

1. ATP phosphohydrolase (protein-secreting) (rxn00062_c0), EC 7.1.2.2, 3.6.3.14
   H2O + ATP => Phosphate + H+ + ADP  (cytosol)
   Genes: ((KMAKEL_06600 or KMAKEL_11590) and (KMAKEL_06610 or KMAKEL_09005 or KMAKEL_11580)) or KMAKEL_00360 or KMAKEL_00365 or KMAKEL_01785 or KMAKEL_03635 or KMAKEL_03825 or KMAKEL_05075 or KMAKEL_05205 or KMAKEL_10605 or KMAKEL_10610 or KMAKEL_11285 or KMAKEL_11385 or KMAKEL_12725 or KMAKEL_14050 or KMAKEL_14275 or KMAKEL_14280 or KMAKEL_17835 or KMAKEL_17840 or KMAKEL_17950 or KMAKEL_18135 or KMAKEL_18150 or KMAKEL_18790 or KMAKEL_18795 or KMAKEL_19670

2. ATP:2'-deoxy-5-hydroxymethylcytidine-5'-diphosphate phosphotransferase (rxn00107_c0), EC 2.7.4.6
   ATP + 2'-Deoxy-5-hydroxymethylcytidine-5'-diphosphate <=> ADP + 2'-Deoxy-5-hydroxymethylcytidine-5'-triphosphate  (cytosol)
   Genes: KMAKEL_14685

3. ATP:UDP phosphotransferase (rxn00117_c0), EC 2.7.4.6
   ATP + UDP <=> ADP + UTP  (cytosol)
   Genes: KMAKEL_14685

4. ATP:GDP phosphotransferase (rxn00237_c0), EC 2.7.4.6
   ATP + GDP <=> ADP + GTP  (cytosol)
   Genes: KMAKEL_14685

5. ATP:nucleoside-diphosphate phosphotransferase (rxn00238_c0), EC 2.7.4.6
   ATP + NDP <=> ADP + NTP  (cytosol)
   Genes: KMAKEL_14685

6. ATP:CDP phosphotransferase (rxn00409_c0), EC 2.7.4.6
   ATP + CDP <=> ADP + CTP  (cytosol)
   Genes: KMAKEL_14685

7. ATP:IDP phosphotransferase (rxn00515_c0), EC 2.7.4.6
   ATP + IDP <=> ADP + ITP  (cytosol)
   Genes: KMAKEL_14685

8. ATP:dADP phosphotransferase (rxn00839_c0), EC 2.7.4.6
   ATP + dADP <=> ADP + dATP  (cytosol)
   Genes: KMAKEL_14685

9. dCMP aminohydrolase (rxn01217_c0), EC 3.5.4.12
   H2O + H+ + dCMP => NH3 + dUMP  (cytosol)
   Genes: KMAKEL_03485

10. 5,10-Methylenetetrahydrofolate:dUMP C-methyltransferase (rxn01520_c0), EC 2.1.1.45
   5-10-Methylenetetrahydrofolate + dUMP => Dihydrofolate + dTMP  (cytosol)
   Genes: KMAKEL_03085

11. ATP:dTMP phosphotransferase (rxn01513_c0), EC 2.7.4.13, 2.7.4.12
   H+ + ATP + dTMP <=> ADP + dTDP  (cytosol)
   Genes: KMAKEL_00245

12. ATP:dTDP phosphotransferase (rxn01512_c0), EC 2.7.4.6
   ATP + dTDP <=> ADP + TTP  (cytosol)
   Genes: KMAKEL_14685

13. TMDSf (rxn11007_c0), EC 2.1.1.45
   5-10-Methylenetetrahydrofolate + dUMP + FMNH2 <=> H+ + FMN + Tetrahydrofolate + dTMP  (cytosol)
   Genes: KMAKEL_03085

14. ATP:dGDP phosphotransferase (rxn01353_c0), EC 2.7.4.6
   ATP + dGDP <=> ADP + dGTP  (cytosol)
   Genes: KMAKEL_14685

15. ATP:dCDP phosphotransferase (rxn01673_c0), EC 2.7.4.6
   ATP + dCDP <=> ADP + dCTP  (cytosol)
   Genes: KMAKEL_14685

16. ATP:dUDP phosphotransferase (rxn01678_c0), EC 2.7.4.6
   ATP + dUDP <=> ADP + dUTP  (cytosol)
   Genes: KMAKEL_14685

17. ATP:dIDP phosphotransferase (rxn02517_c0), EC 2.7.4.6
   ATP + dIDP <=> ADP + dITP  (cytosol)
   Genes: KMAKEL_14685

18. dCMP deaminase (CMP) (rxn10054_c0), EC 3.5.4.12
   H2O + H+ + CMP => NH3 + UMP  (cytosol)
   Genes: KMAKEL_03485